One subsystem of AGORA2 Mycobacterium abscessus M139, a genome-scale metabolic model of Mycobacterium abscessus M139, version 2.01: 12 reactions and 17 genes.
Reactions are grouped by the subsystem they have in other AGORA2 strains.

1. adenylsuccinate lyase, EC 4.3.2.2
   N6-(1,2-Dicarboxyethyl)-AMP ⇌ AMP + Fumarate  (cytoplasm)
   Genes: Y1C_RS0113450
   Rhea 16856; KEGG R01083; MetaNetX MNXR95493

2. adenylosuccinate lyase, EC 4.3.2.2
   (S)-2-[5-Amino-1-(5-phospho-D-ribosyl)imidazole-4-carboxamido]succinate ⇌ 5-Amino-1-(5-Phospho-D-ribosyl)imidazole-4-carboxamide + Fumarate  (cytoplasm)
   Genes: Y1C_RS0113450
   MetaNetX MNXR95494

3. Phosphoribosylaminoimidazolecarboxamide Formyltransferase, EC 2.1.2.3
   10-Formyltetrahydrofolate + 5-Amino-1-(5-Phospho-D-ribosyl)imidazole-4-carboxamide ⇌ 5-Formamido-1-(5-phospho-D-ribosyl)imidazole-4-carboxamide + 5,6,7,8-Tetrahydrofolate  (cytoplasm)
   Genes: 1175632.3.2329_12.peg
   Rhea 22195; KEGG R04560; MetaNetX MNXR95639

4. IMP Cyclohydrolase, EC 2.1.2.3, 3.5.4.10
   H2O + IMP ⇌ 5-Formamido-1-(5-phospho-D-ribosyl)imidazole-4-carboxamide  (cytoplasm)
   Genes: 1175632.3.2329_12.peg
   Rhea 18448; KEGG R01127; MetaNetX MNXR100783

5. Glutamine Phosphoribosyldiphosphate Amidotransferase, EC 2.4.2.14
   L-glutamine + H2O + 5-Phospho-alpha-D-ribose 1-diphosphate → L-glutamate + Diphosphate + 5-Phospho-beta-D-ribosylamine  (cytoplasm)
   Genes: 1175632.3.2668.peg
   Rhea 14908; KEGG R01072; MetaNetX MNXR100287

6. phosphoribosylglycinamide synthetase, EC 6.3.4.13
   ATP + Glycine + 5-Phospho-beta-D-ribosylamine → ADP + N1-(5-Phospho-D-ribosyl)glycinamide + H+ + phosphate  (cytoplasm)
   Genes: 1175632.3.2699.peg
   MetaNetX MNXR69784

7. phosphoribosylglycinamide formyltransferase, irreversible, EC 2.1.2.2
   10-Formyltetrahydrofolate + N1-(5-Phospho-D-ribosyl)glycinamide → N2-Formyl-N1-(5-phospho-D-ribosyl)glycinamide + H+ + 5,6,7,8-Tetrahydrofolate  (cytoplasm)
   Genes: 1175632.3.127_3.peg or 1175632.3.2330_3.peg or 1175632.3.4235_4.peg or 1175632.3.4542_4.peg
   MetaNetX MNXR2551

8. Phosphoribosylformylglycinamidine Synthase, EC 6.3.5.3
   ATP + N2-Formyl-N1-(5-phospho-D-ribosyl)glycinamide + L-glutamine + H2O → ADP + 2-(Formamido)-N1-(5-phospho-D-ribosyl)acetamidine + L-glutamate + H+ + phosphate  (cytoplasm)
   Genes: 1175632.3.2674_5.peg or 1175632.3.2683_6.peg or 1175632.3.2684_7.peg
   MetaNetX MNXR103165

9. phosphoribosylaminoimidazole synthase, EC 6.3.3.1
   ATP + 2-(Formamido)-N1-(5-phospho-D-ribosyl)acetamidine → ADP + 5-amino-1-(5-phospho-D-ribosyl)imidazole + 2 H+ + phosphate  (cytoplasm)
   Genes: 1175632.3.2653_8.peg
   MetaNetX MNXR103157

10. Phosphoribosylaminoimidazole carboxylase, EC 4.1.1.21
   5-amino-1-(5-phospho-D-ribosyl)imidazole + ATP + Bicarbonate → 5-amino-1-(5-phospho-D-ribosyl)imidazole-4-carboxylate + ADP + H+ + phosphate  (cytoplasm)
   Genes: 1175632.3.393_22.peg or 1175632.3.394_9.peg
   MetaNetX MNXR79878

11. phosphoribosylaminoimidazolesuccinocarboxamide synthase, EC 6.3.2.6
   5-amino-1-(5-phospho-D-ribosyl)imidazole-4-carboxylate + L-aspartate + ATP → (S)-2-[5-Amino-1-(5-phospho-D-ribosyl)imidazole-4-carboxamido]succinate + ADP + H+ + phosphate  (cytoplasm)
   Genes: 1175632.3.2692_10.peg
   MetaNetX MNXR103158

12. GAR transformylase-T, EC 2.1.2.-
   ATP + Formate + N1-(5-Phospho-D-ribosyl)glycinamide → ADP + N2-Formyl-N1-(5-phospho-D-ribosyl)glycinamide + H+ + phosphate  (cytoplasm)
   Genes: Y1C_RS0122645 or Y1C_RS0121145
   MetaNetX MNXR2552

Genes: Y1C_RS0113450, 1175632.3.2329_12.peg, 1175632.3.393_22.peg, 1175632.3.394_9.peg, 1175632.3.127_3.peg, 1175632.3.2330_3.peg, 1175632.3.4235_4.peg, 1175632.3.4542_4.peg, Y1C_RS0122645, Y1C_RS0121145, 1175632.3.2668.peg, 1175632.3.2699.peg, 1175632.3.2653_8.peg, 1175632.3.2692_10.peg, 1175632.3.2674_5.peg, 1175632.3.2683_6.peg, 1175632.3.2684_7.peg

Subsystem: Purine synthesis